KBase model GCF_000027225.1: Alternate Carbon Metabolism
Organism: Xenorhabdus bovienii SS-2004
5 reactions and 3 genes.
The model file names no subsystems; reactions are grouped by the subsystem or pathway that their identifiers have in BiGG, VMH, KEGG or MetaCyc, so a group may be only a fragment of its pathway.

1. Arbutin 6-phosphate glucohydrolase (rxn08025_c0), EC 3.2.1.86
   H2O + Arbutin-6P <=> D-glucose-6-phosphate + Quinol  (cytosol)
   Genes: XBJ1_RS15910

2. Maltodextrin phosphorylase (maltopentaose) (rxn08941_c0)
   Phosphate + Maltopentaose <=> Glucose-1-phosphate + Maltotetraose  (cytosol)
   Genes: XBJ1_RS17255

3. Maltodextrin phosphorylase (maltoheptaose) (rxn08943_c0)
   Phosphate + Maltoheptaose <=> Glucose-1-phosphate + Maltohexaose  (cytosol)
   Genes: XBJ1_RS17255

4. Maltodextrin phosphorylase (maltohexaose) (rxn08942_c0)
   Phosphate + Maltohexaose <=> Glucose-1-phosphate + Maltopentaose  (cytosol)
   Genes: XBJ1_RS17255

5. Amylomaltase (maltohexaose) (rxn08129_c0), EC 2.4.1.25
   Maltose + Maltohexaose <=> D-Glucose + Maltoheptaose  (cytosol)
   Genes: XBJ1_RS17260